Cardiolipin Biosynthesis CL(a-13:0/15:0/15:0/22:0) (SMP0311117)

Organism: Mus musculus
Category: Metabolite Pathway / Metabolic

Summary
Cardiolipin (CL) is an important component of the inner mitochondrial membrane where it constitutes about 20% of the total lipid composition. It is essential for the optimal function of numerous enzymes that are involved in mitochondrial energy metabolism (Wikipedia). Cardiolipin biosynthesis occurs mainly in the mitochondria, but there also exists an alternative synthesis route for CDP-diacylglycerol that takes place in the endoplasmic reticulum. This second route may supplement this pathway. All membrane-localized enzymes are coloured dark green in the image. First, dihydroxyacetone phosphate (or glycerone phosphate) from glycolysis is used by the cytosolic enzyme glycerol-3-phosphate dehydrogenase [NAD(+)] to synthesize sn-glycerol 3-phosphate. Second, the mitochondrial outer membrane enzyme glycerol-3-phosphate acyltransferase esterifies an acyl-group to the sn-1 position of sn-glycerol 3-phosphate to form 1-acyl-sn-glycerol 3-phosphate (lysophosphatidic acid or LPA). Third, the enzyme 1-acyl-sn-glycerol-3-phosphate acyltransferase converts LPA into phosphatidic acid (PA or 1,2-diacyl-sn-glycerol 3-phosphate) by esterifying an acyl-group to the sn-2 position of the glycerol backbone. PA is then transferred to the inner mitochondrial membrane to continue cardiolipin synthesis. Fourth, magnesium-dependent phosphatidate cytidylyltransferase catalyzes the conversion of PA into CDP-diacylglycerol. Fifth, CDP-diacylglycerol--glycerol-3-phosphate 3-phosphatidyltransferase synthesizes phosphatidylglycerophosphate (PGP). Sixth, phosphatidylglycerophosphatase and protein-tyrosine phosphatase dephosphorylates PGP to form phosphatidylglycerol (PG). Last, cardiolipin synthase catalyzes the synthesis of cardiolipin by transferring a phosphatidyl group from a second CDP-diacylglycerol to PG. It requires a divalent metal cation cofactor.

References
PMID 3027100, PMID 3755721, PMID 3015943, PMID 1721057, PMID 16682971, PMID 16141072